One subsystem of iIS312_Amastigote_20260219_4274 (ranaabarghout/kinGEMs), a genome-scale metabolic model of an organism or community that the file does not name: 4 reactions and 4 genes.
The model file names no subsystems; reactions are grouped by the subsystem or pathway that their identifiers have in BiGG, VMH, KEGG or MetaCyc, so a group may be only a fragment of its pathway.

reaction | equation | compartment | EC | gene rule | PMID
3-methyl-2-oxobutanoate dehydrogenase (2-methylpropanoyl-transferring). | 4-Methyl-2-oxopentanoate + H+ + Lipoamide C8H15NOS2 → S 3 Methylbutanoyl dihydrolipoamide + CO2 | mitochondria | - | TCDM_03721 and TCDM_04186 | -
S-(3-Methylbutanoyl)-dihydrolipoamide | S 3 Methylbutanoyl dihydrolipoamide + CoA → Dihydrolipoamide C8H17NOS2 + Isovaleryl-CoA | mitochondria | - | TCDM_07278 | -
3-hydroxyisobutyryl-CoA hydrolase | H2O + S 3 Hydroxyisobutyryl CoA C25H38N7O18P3S → 3-Hydroxy-2-methylpropanoate + CoA + 2 H+ | mitochondria | - | TCDM_02731 | -
Methylglutaconyl-CoA hydratase | 3-Methylglutaconyl-CoA + H2O → Hydroxymethylglutaryl CoA | cytosol | 4.2.1.18 | - | -

Subsystem: Valine, leucine and isoleucine degradation